One subsystem of AGORA2 Escherichia coli KTE116, a genome-scale metabolic model of Escherichia coli KTE116, version 2.01: 8 reactions and 19 genes.

- 4-Aminobutanal + Water + Nicotinamide adenine dinucleotide -> 4-Aminobutanoate + 2 proton + Nicotinamide adenine dinucleotide - reduced in the cytosol. Aminobutyraldehyde Dehydrogenase (EC 1.2.1.-, 1.2.1.19, 1.2.1.3), encoded by (WP_001075682.1 or WP_001309845.1 or WP_001065562.1 or WP_000115926.1 or WP_000153502.1) or A1Y3_RS13245 or (A1Y3_RS02400 or WP_000799946.1 or WP_001289182.1) or A1Y3_RS13370. Rhea 19108; KEGG R02549; MetaNetX MNXR95191.
- 4-Aminobutanal + Water + Nicotinamide adenine dinucleotide phosphate <-> 4-Aminobutanoate + 2 proton + Nicotinamide adenine dinucleotide phosphate - reduced in the cytosol. 4-Aminobutyraldehyde:nad[c]+ oxidoreductase (EC 1.2.1.3), encoded by WP_000115926.1 or WP_000153502.1 or WP_001075682.1 or WP_001309845.1 or WP_001065562.1. MetaNetX MNXR14923.
- L-aspartate + proton -> beta-alanine + Carbon dioxide in the cytosol. Aspartate 1-Decarboxylase (EC 4.1.1.11, 4.1.1.15), encoded by 1182708.3.920.peg. Rhea 19500; KEGG R00489; MetaNetX MNXR96077.
- Anserine + Water <-> 3-Methylhistidine + beta-alanine in the cytosol. beta-Alanyl-N(pai)-methyl-L-histidine hydrolase, encoded by WP_000444561.1.
- beta-Alanopine + Water + Nicotinamide adenine dinucleotide <-> beta-alanine + proton + Nicotinamide adenine dinucleotide - reduced + Pyruvate in the cytosol. N-(D-1-carboxyethyl)-beta-alanine:NAD+ oxidoreductase(beta-alanine-forming), encoded by WP_000624375.1 or A1Y3_RS0125155.
- Water + N-Acetyl-beta-alanine <-> Acetate + beta-alanine in the cytosol. N-Acetyl-beta-alanine amidohydrolase, encoded by WP_001326623.1 or A1Y3_RS17485 or WP_000271154.1.
- beta-Alanyl-CoA <-> proton + Ammonium + acryloyl-CoA(4-) in the cytosol. beta-Alanyl-CoA cmmonia-lyase, encoded by WP_001230087.1 or A1Y3_RS23500.
- beta-Aminopropion aldehyde + Water + Nicotinamide adenine dinucleotide -> beta-alanine + 2 proton + Nicotinamide adenine dinucleotide - reduced in the cytosol. Beta-Aminopropion Aldehyde:NAD+ Oxidoreductase, encoded by (WP_001065562.1 or WP_001075682.1 or WP_001309845.1 or WP_000153502.1 or WP_000115926.1) or A1Y3_RS13370. MetaNetX MNXR95891.

Subsystem: Beta-alanine metabolism